Fatty acid metabolism - Methanosphaera sp. ISO3-F5
KEGG pathway meis01212
Organism: Methanosphaera sp. ISO3-F5 (Prokaryotes > Archaea > Methanobacteriota > Methanosphaera)
Genes are placed on KEGG's reference pathway by orthology. The organism may not use every step.
Class: Pathway map

[Reactions]
Acetoacetyl-[acp] => (3R)-3-Hydroxybutanoyl-[acyl-carrier protein]. (3R)-3-Hydroxybutanoyl-[acyl-carrier protein] + NADP+ <=> Acetoacetyl-[acp] + NADPH + H+ (R04533, EC 1.1.1.100). Catalysed by 3-oxoacyl-[acyl-carrier protein] reductase: PXD04_07685.
3-Oxohexanoyl-[acp] => (3R)-3-Hydroxyhexanoyl-[acyl-carrier protein]. (3R)-3-Hydroxyhexanoyl-[acyl-carrier protein] + NADP+ <=> 3-Oxohexanoyl-[acp] + NADPH + H+ (R04953, EC 1.1.1.100). Catalysed by 3-oxoacyl-[acyl-carrier protein] reductase: PXD04_07685.
3-Oxooctanoyl-[acp] => (3R)-3-Hydroxyoctanoyl-[acyl-carrier protein]. (3R)-3-Hydroxyoctanoyl-[acyl-carrier protein] + NADP+ <=> 3-Oxooctanoyl-[acp] + NADPH + H+ (R04536, EC 1.1.1.100). Catalysed by 3-oxoacyl-[acyl-carrier protein] reductase: PXD04_07685.
3-Oxodecanoyl-[acp] => (3R)-3-Hydroxydecanoyl-[acyl-carrier protein]. (3R)-3-Hydroxydecanoyl-[acyl-carrier protein] + NADP+ <=> 3-Oxodecanoyl-[acp] + NADPH (R04534, EC 1.1.1.100). Catalysed by 3-oxoacyl-[acyl-carrier protein] reductase: PXD04_07685.
3-Oxododecanoyl-[acp] => (3R)-3-Hydroxydodecanoyl-[acyl-carrier protein]. (3R)-3-Hydroxydodecanoyl-[acyl-carrier protein] + NADP+ <=> 3-Oxododecanoyl-[acp] + NADPH + H+ (R04964, EC 1.1.1.100). Catalysed by 3-oxoacyl-[acyl-carrier protein] reductase: PXD04_07685.
3-Oxotetradecanoyl-[acp] => (3R)-3-Hydroxytetradecanoyl-[acyl-carrier protein]. (3R)-3-Hydroxytetradecanoyl-[acyl-carrier protein] + NADP+ <=> 3-Oxotetradecanoyl-[acp] + NADPH + H+ (R04566, EC 1.1.1.100). Catalysed by 3-oxoacyl-[acyl-carrier protein] reductase: PXD04_07685.
3-Oxohexadecanoyl-[acp] => (3R)-3-Hydroxypalmitoyl-[acyl-carrier protein]. (3R)-3-Hydroxypalmitoyl-[acyl-carrier protein] + NADP+ <=> 3-Oxohexadecanoyl-[acp] + NADPH + H+ (R04543, EC 1.1.1.100). Catalysed by 3-oxoacyl-[acyl-carrier protein] reductase: PXD04_07685.
3-Oxohexanoyl-CoA <=> Butanoyl-CoA + Acetyl-CoA. Acetyl-CoA + Butanoyl-CoA <=> CoA + 3-Oxohexanoyl-CoA (R01177, EC 2.3.1.9). Catalysed by acetyl-CoA C-acetyltransferase: PXD04_04400.
Acetoacetyl-CoA <=> Acetyl-CoA. 2 Acetyl-CoA <=> CoA + Acetoacetyl-CoA (R00238, EC 2.3.1.9). Catalysed by acetyl-CoA C-acetyltransferase: PXD04_04400.
Hexadecanoic acid => Palmitoyl-CoA. ATP + Hexadecanoic acid + CoA <=> AMP + Palmitoyl-CoA + Diphosphate (R01280, EC 6.2.1.3). Catalysed by long-chain-fatty-acid---CoA ligase: PXD04_07335.
3-Oxostearoyl-[acp] => (3R)-3-Hydroxyoctadecanoyl-[acyl-carrier protein]. 3-Oxostearoyl-[acp] + NADPH + H+ <=> (3R)-3-Hydroxyoctadecanoyl-[acyl-carrier protein] + NADP+ (R07763, EC 1.1.1.100). Catalysed by 3-oxoacyl-[acyl-carrier protein] reductase: PXD04_07685.

[Modules complete in this genome]
beta-Oxidation, acyl-CoA synthesis (M00086)
